lane122s000601_bin.10.s (franciscozorrilla/soil_auxo): Cofactor and Prosthetic Group Metabolism
Organism: an organism or community that the file does not name
4 reactions and 3 genes.
The model file names no subsystems; reactions are grouped by the subsystem or pathway that their identifiers have in BiGG, VMH, KEGG or MetaCyc, so a group may be only a fragment of its pathway.

1. 4-(cytidine 5'-diphospho)-2-C-methyl-D-erythritol kinase (CDPMEK_1)
   4-(cytidine 5'-diphospho)-2-C-methyl-D-erythritol + ATP → 2-phospho-4-(cytidine 5'-diphospho)-2-C-methyl-D-erythritol + ADP + H+  (cytosol)

2. Nucleotide phosphatase (NP1_1)
   Nicotinate D-ribonucleoside + Phosphate ⇌ Nicotinate + Alpha-D-Ribose 1-phosphate + H+  (cytosol)

3. O-succinylbenzoate-CoA ligase (SUCBZL_1)
   ATP + CoA + O-Succinylbenzoate → AMP + Diphosphate + O-Succinylbenzoyl-CoA  (cytosol)

4. Hydrogen peroxide reductase (thioredoxin) (THIORDXi), EC 1.11.1.15, 1.11.1.16
   Hydrogen peroxide + Reduced thioredoxin → 2 H2O + Oxidized thioredoxin  (cytosol)
   Genes: NODE_106_length_13195_cov_1_673502_3 or NODE_173_length_8620_cov_2_109095_13 or (NODE_106_length_13195_cov_1_673502_3 and NODE_75_length_17376_cov_2_524077_14)

Genes: NODE_106_length_13195_cov_1_673502_3, NODE_173_length_8620_cov_2_109095_13, NODE_75_length_17376_cov_2_524077_14